One subsystem of bin9_IDBA_re-assembly_contigs.fa_assembly.RAST.mdl (vicru93/Community-scale-metabolic-modelling-in-AD), a genome-scale metabolic model of an organism or community that the file does not name: 5 reactions.
The model file names no subsystems; reactions are grouped by the subsystem or pathway that their identifiers have in BiGG, VMH, KEGG or MetaCyc, so a group may be only a fragment of its pathway.

reaction | equation | compartment | EC | gene rule | PMID
H2Ot5 | H2O [extracellular space] <=> H2O [cytosol] | several | - | - | -
nitrious oxide transport via diffusion (extracellular to periplasm) | Nitrous oxide [cytosol] <=> Nitrous oxide [extracellular space] | several | - | - | -
h2s transport (periplasm) | H2S [cytosol] <=> H2S [extracellular space] | several | - | - | -
sulfite transport via diffusion (extracellular to periplasm) | Sulfite [cytosol] <=> Sulfite [extracellular space] | several | - | - | -
thiosulfate transport via diffusion (extracellular to periplasm) | H2S2O3 [cytosol] <=> H2S2O3 [extracellular space] | several | - | - | -

Subsystem: Transport, Outer Membrane Porin